# Cardiolipin Biosynthesis CL(16:0/20:3(11Z,14Z,17Z)/22:5(7Z,10Z,13Z,16Z,19Z)/14:0) (SMP0207350)

Organism: Homo sapiens
Category: Metabolite Pathway / Metabolic

## Summary
Cardiolipin (CL) is an important component of the inner mitochondrial membrane where it constitutes about 20% of the total lipid composition. It is essential for the optimal function of numerous enzymes that are involved in mitochondrial energy metabolism (Wikipedia). Cardiolipin biosynthesis occurs mainly in the mitochondria, but there also exists an alternative synthesis route for CDP-diacylglycerol that takes place in the endoplasmic reticulum. This second route may supplement this pathway. All membrane-localized enzymes are coloured dark green in the image. First, dihydroxyacetone phosphate (or glycerone phosphate) from glycolysis is used by the cytosolic enzyme glycerol-3-phosphate dehydrogenase [NAD(+)] to synthesize sn-glycerol 3-phosphate. Second, the mitochondrial outer membrane enzyme glycerol-3-phosphate acyltransferase esterifies an acyl-group to the sn-1 position of sn-glycerol 3-phosphate to form 1-acyl-sn-glycerol 3-phosphate (lysophosphatidic acid or LPA). Third, the enzyme 1-acyl-sn-glycerol-3-phosphate acyltransferase converts LPA into phosphatidic acid (PA or 1,2-diacyl-sn-glycerol 3-phosphate) by esterifying an acyl-group to the sn-2 position of the glycerol backbone. PA is then transferred to the inner mitochondrial membrane to continue cardiolipin synthesis. Fourth, magnesium-dependent phosphatidate cytidylyltransferase catalyzes the conversion of PA into CDP-diacylglycerol. Fifth, CDP-diacylglycerol--glycerol-3-phosphate 3-phosphatidyltransferase synthesizes phosphatidylglycerophosphate (PGP). Sixth, phosphatidylglycerophosphatase and protein-tyrosine phosphatase dephosphorylates PGP to form phosphatidylglycerol (PG). Last, cardiolipin synthase catalyzes the synthesis of cardiolipin by transferring a phosphatidyl group from a second CDP-diacylglycerol to PG. It requires a divalent metal cation cofactor.

## Reactions among these elements
1. Dihydroxyacetone phosphate + NADH => Glycerol 3-phosphate + NAD; catalysed by Glycerol-3-phosphate dehydrogenase [NAD(+)], cytoplasmic (GPD1)

## Proteins
Glycerol-3-phosphate dehydrogenase [NAD(+)], cytoplasmic (GPD1, P21695); 1-Acyl-sn-glycerol-3-phosphate acyltransferase epsilon (AGPAT5, Q9NUQ2); Phosphatidate cytidylyltransferase 2 (CDS2, O95674); CDP-diacylglycerol--glycerol-3-phosphate 3-phosphatidyltransferase, mitochondrial (PGS1, Q32NB8); Phosphatidylglycerophosphatase and protein-tyrosine phosphatase 1 (PTPMT1, Q8WUK0); Cardiolipin synthase (CRLS1, Q9UJA2); Glycerol-3-phosphate acyltransferase

## Genes in the diagram
GPAM

## Metabolites
Coenzyme A; Cytidine monophosphate; Cytidine triphosphate; Dihydroxyacetone phosphate; Eicosatrienoyl-CoA; Glycerol 3-phosphate; Hydrogen Ion; LysoPA(16:0/0:0); NAD; NADH; PG(16:0/16:0); Phosphate; Pyrophosphate; Water

## References
PMID 16678169, PMID 21173190, PMID 22409430, PMID 16460752, PMID 24549054, PMID 7772607, PMID 14702039, PMID 17974005